Path2Models BMID000000141871: Dioxin degradation
Organism: Xenorhabdus bovienii (strain SS-2004)
3 reactions and 4 genes.
The model assigns no subsystems; reactions are grouped by the KEGG pathway of their KEGG reaction, so a group may be only a fragment of its pathway. Arrows are two-way because the pipeline did not curate directions.

- H(+) + NADH(2-) + acetyl-CoA(4-) <-> CoA + acetaldehyde + NAD(+) in the intracellular. acetaldehyde:NAD+ oxidoreductase (CoA-acetylating) (EC 1.2.1.10), encoded by XBJ1_2430 or MetaCyc_GHLH_78_MONOMER.
- (3E)-2-oxohex-3-enedioate <-> (3E)-2-oxohex-3-enedioate in the intracellular. R03966 (EC 5.3.2.-, 5.3.2.6), encoded by XBJ1_0256.
- H(+) + (3E)-2-oxohex-3-enedioate <-> CO(2) + 2-Hydroxy-2,4-pentadienoate in the intracellular. 4-Oxalocrotonate carboxy-lyase (EC 4.1.1.77), encoded by MetaCyc_GHLH_872_MONOMER.